Synthesis and degradation of ketone bodies in Saccharomyces cerevisiae
Subsystem of Lu2019 - Genome scale metabolic model for Saccharomyces cerevisiae - yeastGEM8.5.0 (BioModels BIOMD0000001063), a genome-scale metabolic model of Saccharomyces cerevisiae. It holds 5 reactions and 3 genes.
The model assigns no subsystems; reactions are grouped by the KEGG pathway of their KEGG reaction, so a group may be only a fragment of its pathway.

1. acetyl-CoA C-acetyltransferase (r_0103), EC 2.3.1.9
   2 acetyl-CoA <-> acetoacetyl-CoA + coenzyme A  (cytoplasm)
   Genes: ERG10

2. hydroxymethylglutaryl CoA synthase (r_0559), EC 2.3.3.10
   acetoacetyl-CoA + acetyl-CoA + H2O -> 3-hydroxy-3-methylglutaryl-CoA + coenzyme A + H+  (cytoplasm)
   Genes: ERG13
   Note: alternative MetaNetX ID MNXR100660 (PR #220)

3. acetyl-CoA C-acetyltransferase (r_0104), EC 2.3.1.9
   2 acetyl-CoA <-> acetoacetyl-CoA + coenzyme A  (mitochondrion)
   Genes: ERG10

4. hydroxymethylglutaryl CoA synthase (r_0560), EC 2.3.3.10
   acetoacetyl-CoA + acetyl-CoA + H2O -> 3-hydroxy-3-methylglutaryl-CoA + coenzyme A + H+  (mitochondrion)
   Genes: ERG13

5. acetyl-CoA C-acyltransferase (acetyl-CoA) (r_2283), EC 2.3.1.16
   coenzyme A + acetoacetyl-CoA -> 2 acetyl-CoA  (peroxisome)
   Genes: POT1
   Evidence: PMID 12697341

Genes: ERG10, ERG13, POT1